One subsystem of Model Exported from COBRA Toolbox (emilpaulitz/PCM), a genome-scale metabolic model of Arabidopsis thaliana: 7 reactions and 2 genes.

1. transport of tryptophan
   L-Tryptophan [chloroplast] => Melatonin biosynthesis ex-/import constraint [chloroplast] + L-Tryptophan [cytosol]

2. transport of serotonin
   Melatonin biosynthesis ex-/import constraint [chloroplast] + Serotonin [cytosol] => Serotonin [chloroplast]

3. acetyl-CoA:aralkylamine N-acetyltransferase, EC 2.3.1.87
   [FA0705] CoA 2:0 [Acetyl coenzyme A] + Serotonin => CoA + N-Acetylserotonin  (chloroplast)
   Genes: NSI or AT1G26220
   Note: Imported from aragem model, gpr from Uniprot

4. transport of N-Acetylserotonin
   N-Acetylserotonin [chloroplast] => Melatonin precursor export pseudo metabolite [chloroplast] + N-Acetylserotonin [cytosol]

5. transport of 5-methoxytryptamine
   Melatonin biosynthesis ex-/import constraint [chloroplast] + 5-Methoxytryptamine [cytosol] => 5-Methoxytryptamine [chloroplast]

6. SNAT reaction producing melatonin
   [FA0705] CoA 2:0 [Acetyl coenzyme A] + 5-Methoxytryptamine => CoA + Melatonin  (chloroplast)
   Genes: NSI

7. transport of melatonin
   Melatonin [chloroplast] => Melatonin precursor export pseudo metabolite [chloroplast] + Melatonin [cytosol]

Genes: NSI, AT1G26220

Subsystem: MetaCyc:serotonin and melatonin biosynthesis II